One subsystem of KBase model GCF_000018025.1, a genome-scale metabolic model of Shewanella sediminis HAW-EB3: 35 reactions and 35 genes.
The model file names no subsystems; reactions are grouped by the subsystem or pathway that their identifiers have in BiGG, VMH, KEGG or MetaCyc, so a group may be only a fragment of its pathway.

1. Uroporphyrinogen I carboxy-lyase, EC 4.1.1.37
   4 H+ + UroporphyrinogenI ⇌ 4 CO2 + CoproporphyrinogenI  (cytosol)
   Genes: SSED_RS02325

2. S-Adenosyl-L-methionine:precorrin-4 C20-methyltransferase, EC 2.1.1.130
   S-Adenosyl-L-methionine + Precorrin 2 ⇌ S-Adenosyl-homocysteine + H+ + Precorrin 3A  (cytosol)
   Genes: SSED_RS10855

3. cobalt-precorrin-4 methyltransferase, EC 2.1.1.133
   S-Adenosyl-L-methionine + Cobalt-precorrin 4 ⇌ S-Adenosyl-homocysteine + H+ + Cobalt-precorrin 5  (cytosol)
   Genes: SSED_RS10875

4. S-adenosyl-L-methionine:precorrin-4 C11 methyltransferase, EC 2.1.1.133
   S-Adenosyl-L-methionine + Precorrin 4 ⇌ S-Adenosyl-homocysteine + H+ + Precorrin 5  (cytosol)
   Genes: SSED_RS10875

5. S-Adenosyl-L-methionine:precorrin-3B C17-methyltransferase, EC 2.1.1.131
   S-Adenosyl-L-methionine + Precorrin 3B ⇌ S-Adenosyl-homocysteine + 2 H+ + Precorrin 4  (cytosol)
   Genes: SSED_RS10870

6. precorrin-3B C17-methyltransferase, EC 2.1.1.131
   S-Adenosyl-L-methionine + Cobalt-precorrin 3 ⇌ S-Adenosyl-homocysteine + Cobalt-precorrin 4  (cytosol)
   Genes: SSED_RS10870

7. cobalt-precorrin 5A acylhydrolase, EC 3.7.1.12
   H2O + Cobalt-precorrin 5 ⇌ Acetaldehyde + Cobalt-precorrin 5B  (cytosol)
   Genes: SSED_RS10860

8. ATP:cob(I)yrinic acid-a,c-diamide Cobeta-adenosyltransferase, EC 2.5.1.17
   ATP + H+ + Cob(I)yrinate diamide ⇌ Triphosphate + Adenosyl cobyrinate diamide  (cytosol)
   Genes: SSED_RS11260 and SSED_RS19500

9. ATP:cobinamide Cobeta-adenosyltransferase, EC 2.5.1.17
   ATP + H+ + Cobinamide ⇌ Triphosphate + Adenosyl cobinamide  (cytosol)
   Genes: SSED_RS11260 and SSED_RS19500

10. Adenosyl cobinamide kinase, EC 2.7.1.156
   ATP + Adenosyl cobinamide ⇌ ADP + H+ + Adenosyl cobinamide phosphate  (cytosol)
   Genes: SSED_RS11300 and SSED_RS11290 and SSED_RS19510

11. adenosylcobyric acid:(R)-1-aminopropan-2-yl phosphate ligase, EC 6.3.1.10
   ATP + (R)-1-Aminopropan-2-yl phosphate + Adenosylcobyric acid ⇌ ADP + Phosphate + H+ + Adenosyl cobinamide phosphate  (cytosol)
   Genes: SSED_RS10885 and SSED_RS05725

12. Adenosyl cobinamide phosphate guanyltransferase, EC 2.7.7.62
   GTP + Adenosyl cobinamide phosphate ⇌ PPi + H+ + Adenosylcobinamide-GDP  (cytosol)
   Genes: SSED_RS11300 and SSED_RS11290 and SSED_RS19510

13. Adenosylcobalamin 5'-phosphate synthase, EC 2.7.8.26
   alpha-Ribazole + Adenosylcobinamide-GDP ⇌ H+ + GMP + Calomide  (cytosol)
   Genes: SSED_RS19515 and SSED_RS11265

14. rxn04413, EC 2.7.1.156
   GTP + Adenosyl cobinamide ⇌ GDP + H+ + Adenosyl cobinamide phosphate  (cytosol)
   Genes: SSED_RS11300 and SSED_RS11290 and SSED_RS19510

15. adenosylcobyric acid:(R)-1-aminopropan-2-ol ligase (ADP-forming), EC 6.3.1.10
   ATP + 1-Aminopropan-2-ol + Adenosylcobyric acid ⇌ ADP + Phosphate + H+ + Adenosyl cobinamide  (cytosol)
   Genes: SSED_RS10885 and SSED_RS05725

16. adenosylcobyric acid synthase (glutamine-hydrolysing), EC 6.3.5.10
   4 H2O + 4 ATP + 4 L-Glutamine + Adenosyl cobyrinate diamide ⇌ 4 ADP + 4 Phosphate + 4 L-Glutamate + 4 H+ + Adenosylcobyric acid  (cytosol)
   Genes: SSED_RS11275 and SSED_RS19505

17. L-Glutamate:tRNA(Glu) ligase (AMP-forming), EC 6.1.1.17, 6.1.1.24
   ATP + L-Glutamate + tRNA-Glu → PPi + AMP + H+ + L-Glutamyl-tRNA-Glu  (cytosol)
   Genes: SSED_RS15225

18. L-glutamate-semialdehyde: NADP+ oxidoreductase(L-glutamyl-tRNA(Glu)-forming), EC 1.2.1.70
   NADPH + H+ + L-Glutamyl-tRNA-Glu ⇌ NADP + L-Glutamate1-semialdehyde + tRNA-Glu  (cytosol)
   Genes: SSED_RS18065

19. (S)-4-Amino-5-oxopentanoate 4,5-aminomutase, EC 5.4.3.8
   5-Aminolevulinate ⇌ L-Glutamate1-semialdehyde  (cytosol)
   Genes: SSED_RS19380 and SSED_RS19065 and SSED_RS05595

20. 5-aminolevulinate hydro-lyase (adding 5-aminolevulinate and cyclizing; porphobilinogen-forming), EC 4.2.1.24
   2 5-Aminolevulinate → 2 H2O + H+ + Porphobilinogen  (cytosol)
   Genes: SSED_RS21385

21. porphobilinogen:(4-[2-carboxyethyl]-3-[carboxymethyl]pyrrol-2-yl)methyltransferase (hydrolysing), EC 2.5.1.61, 4.3.1.8
   H2O + 4 Porphobilinogen → 4 NH3 + Hydroxymethylbilane  (cytosol)
   Genes: SSED_RS21535

22. Hydroxymethylbilane hydro-lyase(cyclizing), EC 4.2.1.75
   Hydroxymethylbilane ⇌ H2O + UroporphyrinogenIII  (cytosol)
   Genes: SSED_RS21540

23. Uroporphyrinogen-III carboxy-lyase, EC 4.1.1.37
   4 H+ + UroporphyrinogenIII ⇌ 4 CO2 + CoproporphyrinogenIII  (cytosol)
   Genes: SSED_RS02325

24. coproporphyrinogen-III:S-adenosyl-L-methionine oxidoreductase(decarboxylating), EC 1.3.98.3, 1.3.99.22
   2 S-Adenosyl-L-methionine + CoproporphyrinogenIII ⇌ 2 CO2 + 2 L-Methionine + ProtoporphyrinogenIX + 2 5'-Deoxyadenosine  (cytosol)
   Genes: SSED_RS00470

25. Coproporphyrinogen:oxygen oxidoreductase(decarboxylating), EC 1.3.3.3
   O2 + 2 H+ + CoproporphyrinogenIII ⇌ 2 H2O + 2 CO2 + ProtoporphyrinogenIX  (cytosol)
   Genes: SSED_RS00210

26. L-threonine-O-3-phosphate carboxy-lyase, EC 4.1.1.81
   H+ + L-Threonine phosphate → CO2 + (R)-1-Aminopropan-2-yl phosphate  (cytosol)
   Genes: SSED_RS10890

27. precorrin-8X methylmutase, EC 5.4.1.2, 5.4.99.60
   2 H+ + Cobalt-precorrin 8 ⇌ Cobyrinate  (cytosol)
   Genes: SSED_RS10845

28. Nicotinate-nucleotide:dimethylbenzimidazole phospho-D-ribosyltransferase, EC 2.4.2.21
   Nicotinate ribonucleotide + Dimethylbenzimidazole ⇌ H+ + Niacin + alpha-Ribazole 5'-phosphate  (cytosol)
   Genes: SSED_RS19520

29. alpha-ribazole 5-phosphate phosphatase, EC 3.1.3.73
   H2O + alpha-Ribazole 5'-phosphate → Phosphate + alpha-Ribazole  (cytosol)
   Genes: SSED_RS19535

30. S-Adenosyl-L-methionine:uroporphyrin-III C-methyltransferase, EC 4.99.1.4
   2 H+ + Siroheme ⇌ Sirohydrochlorin + Fe2+  (cytosol)
   Genes: SSED_RS15070

31. sirohydrochlorin cobalt-lyase, EC 4.99.1.3
   Co2+ + Sirohydrochlorin ⇌ 2 H+ + Cobalt-precorrin 2  (cytosol)
   Genes: SSED_RS10865

32. protoheme ferro-lyase (protoporphyrin-forming), EC 4.99.1.1
   Protoporphyrin + Fe2+ ⇌ Heme + 2 H+  (cytosol)
   Genes: SSED_RS14875 and SSED_RS06350

33. protoheme IX farnesyltransferase, EC 2.5.1.-
   H2O + Heme + Farnesyldiphosphate ⇌ PPi + H+ + hemeO  (cytosol)
   Genes: SSED_RS00980

34. Precorrin 8X 11,12-methylmutase, EC 5.4.1.2, 5.4.99.61
   3 H+ + Precorrin 8 ⇌ Hydrogenobyrinate  (cytosol)
   Genes: SSED_RS10845

35. S-Adenosyl-L-methionine:uroporphyrin-III C-methyltransferase, EC 1.3.1.76
   NAD + Precorrin 2 → NADH + 2 H+ + Sirohydrochlorin  (cytosol)

Genes: SSED_RS02325, SSED_RS10875, SSED_RS10885, SSED_RS05725, SSED_RS10855, SSED_RS21535, SSED_RS21540, SSED_RS11260, SSED_RS19500, SSED_RS15225, SSED_RS21385, SSED_RS10890, SSED_RS11300, SSED_RS11290, SSED_RS19510, SSED_RS19380, SSED_RS19065, SSED_RS05595, SSED_RS11275, SSED_RS19505, SSED_RS10845, SSED_RS00470, SSED_RS00980, SSED_RS10860, SSED_RS10865, SSED_RS19535, SSED_RS00210, SSED_RS19515, SSED_RS11265, SSED_RS10870, SSED_RS19520, SSED_RS15070, SSED_RS18065, SSED_RS14875, SSED_RS06350

Subsystem: Porphyrin and chlorophyll metabolism